mutant_ilvE (IdunBurgos/SteadierCom-Case-Studies): Pyruvate metabolism
Organism: an organism or community that the file does not name
10 reactions and 37 genes.
The model file names no subsystems; reactions are grouped by the subsystem or pathway that their identifiers have in BiGG, VMH, KEGG or MetaCyc, so a group may be only a fragment of its pathway.

reaction | equation | compartment | EC | gene rule | PMID
ACS: Acetyl-CoA synthetase | Acetate + ATP + CoA → Acetyl-CoA + AMP + Diphosphate | cytosol | 6.2.1.1 | acs | -
ACALD: Acetaldehyde dehydrogenase (acetylating) | Acetaldehyde + CoA + NAD+ ⇌ Acetyl-CoA + H+ + NADH | cytosol | 1.2.1.10 | mhpF or adhE | -
PTAr: Phosphotransacetylase | Acetyl-CoA + Phosphate ⇌ Acetyl phosphate + CoA | cytosol | 2.3.1.8 | pta or eutD | -
ACKr: Acetate kinase | Acetate + ATP ⇌ Acetyl phosphate + ADP | cytosol | 2.7.2.15, 2.7.2.1 | ackA or purT or tdcD | -
POR5: Pyruvate synthase | CoA + 2 Flavodoxin semi oxidized + Pyruvate ⇌ Acetyl-CoA + CO2 + 2 Flavodoxin reduced + H+ | cytosol | - | (pfo and fldA) or (pfo and fldB) | -
ALCD2x: Alcohol dehydrogenase (ethanol) | Ethanol + NAD+ ⇌ Acetaldehyde + H+ + NADH | cytosol | 1.1.1.71, 1.1.1.1 | adhE or adhP | -
OAADC: Oxaloacetate decarboxylase | H+ + Oxaloacetate → CO2 + Pyruvate | cytosol | 4.1.1.3, 1.1.1.38, 1.1.1.40 | eda | -
PFL: Pyruvate formate lyase | CoA + Pyruvate → Acetyl-CoA + Formate | cytosol | 2.3.1.54 | (pflA and pflB) or (pflA and tdcE) or (pflD and pflC) or (pflA and pflB and grcA) | -
FHL: Formate-hydrogen lyase | Formate + H+ → CO2 + Hydrogen | cytosol | - | (fdhF and hyfI and hyfG and hyfE and hyfB and hyfC and hyfF and hyfJ and hyfH and hyfD and hyfA) or (fdhF and hycD and hycC and hycB and hycF and hycE and hycG) | - Closed in the default model.
LDH_D: D-lactate dehydrogenase | D-Lactate + NAD+ ⇌ H+ + NADH + Pyruvate | cytosol | 1.1.1.28 | ldhA | -

Genes: mhpF, adhE, acs, pflA, pflB, tdcE, pflD, pflC, grcA, pta, eutD, ackA, purT, tdcD, adhP, eda, fdhF, hyfI, hyfG, hyfE, hyfB, hyfC, hyfF, hyfJ, hyfH, hyfD, hyfA, hycD, hycC, hycB, hycF, hycE, hycG, ldhA, pfo, fldA, fldB